Organism: Bos taurus
Category: Metabolic

Summary
A triglyceride (TG, triacylglycerol, TAG, or triacylglyceride) is an ester derived from glycerol and three fatty acids. Triglycerides are the main constituents of body fat in humans and other animals, as well as vegetable fat. They are also present in the blood to enable the bidirectional transference of adipose fat and blood glucose from the liver, and are a major component of human skin oils (Wikipedia). De novo biosynthesis of triglycerides is also known as the phosphatidic acid pathway, and it is mainly associated with the liver and adipose tissue. All membrane-localized enzymes are coloured dark green in the image. First, dihydroxyacetone phosphate (or glycerone phosphate) from glycolysis is used by the cytosolic enzyme glycerol-3-phosphate dehydrogenase [NAD(+)] to synthesize sn-glycerol 3-phosphate. Second, the mitochondrial outer membrane enzyme glycerol-3-phosphate acyltransferase esterifies an acyl-group to the sn-1 position of sn-glycerol 3-phosphate to form 1-acyl-sn-glycerol 3-phosphate (lysophosphatidic acid or LPA). The next three steps are localized to the endoplasmic reticulum membrane. The enzyme 1-acyl-sn-glycerol-3-phosphate acyltransferase converts LPA into phosphatidic acid (1,2-diacyl-sn-glycerol 3-phosphate) by esterifying an acyl-group to the sn-2 position of the glycerol backbone. Next, magnesium-dependent phosphatidate phosphatase catalyzes the conversion of phosphatidic acid into diacylglycerol. Last, the enzyme diacylglycerol O-acyltransferase synthesizes triacylglycerol from diacylglycerol and a fatty acyl-CoA.

Reactions and transport
1. NADH + Dihydroxyacetone phosphate + Hydrogen Ion => NAD + Glycerol 3-phosphate; enzyme: Glycerol-3-phosphate dehydrogenase [NAD(+)], cytoplasmic (GPD1)
2. Pentadecanoyl-CoA + Glycerol 3-phosphate => Coenzyme A + LPA(15:0/0:0); enzyme: Dihydroxyacetone phosphate acyltransferase (GNPAT)
3. Transport: LPA(15:0/0:0) [Mitochondrial Outer Membrane] => LPA(15:0/0:0) [Endoplasmic Reticulum Membrane]
4. LPA(15:0/0:0) + Eicosatetraenoyl-CoA => Coenzyme A + PA(15:0/20:4(8Z,11Z,14Z,17Z)); enzyme: 1-acyl-sn-glycerol-3-phosphate acyltransferase alpha (AGPAT1)
5. Water + PA(15:0/20:4(8Z,11Z,14Z,17Z)) => DG(15:0/20:4(8Z,11Z,14Z,17Z)/0:0) + Phosphate; enzyme: Lipin 1 (LPIN1)
6. DG(15:0/20:4(8Z,11Z,14Z,17Z)/0:0) + Eicosatetraenoyl-CoA => Coenzyme A + TG(15:0/20:4(8Z,11Z,14Z,17Z)/20:4(8Z,11Z,14Z,17Z)); enzyme: Diacylglycerol O-acyltransferase 1 (DGAT1)

Linked pathways
Glycolysis via Dihydroxyacetone phosphate

Proteins
Glycerol-3-phosphate dehydrogenase [NAD(+)], cytoplasmic (GPD1, Q5EA88); Dihydroxyacetone phosphate acyltransferase (GNPAT, A4IF87); Lipin 1 (LPIN1, E1BPE8); Diacylglycerol O-acyltransferase 1 (DGAT1, Q8MK44); 1-acyl-sn-glycerol-3-phosphate acyltransferase alpha (AGPAT1, Q95JH2)

Metabolites
Coenzyme A; DG(15:0/20:4(8Z,11Z,14Z,17Z)/0:0); Dihydroxyacetone phosphate; Eicosatetraenoyl-CoA; Glycerol 3-phosphate; Hydrogen Ion; LPA(15:0/0:0); NAD; NADH; PA(15:0/20:4(8Z,11Z,14Z,17Z)); Pentadecanoyl-CoA; Phosphate; TG(15:0/20:4(8Z,11Z,14Z,17Z)/20:4(8Z,11Z,14Z,17Z)); Water

Pathway: De Novo Triacylglycerol Biosynthesis TG(15:0/20:4(8Z,11Z,14Z,17Z)/20:4(8Z,11Z,14Z,17Z)) (SMP0073805, PW074821)